One subsystem of Model Exported from COBRA Toolbox (emilpaulitz/PCM), a genome-scale metabolic model of Arabidopsis thaliana: 3 reactions and 3 genes.

1. superoxide:superoxide oxidoreductase, EC 1.15.1.1
   2 H+, proton + 2 Superoxide <=> O2, oxygen + Hydrogen peroxide  (chloroplast)
   Genes: LOC115700608 or LOC115721697
   Rhea 20696, 20697; KEGG R00275; MetaNetX MNXR191196

2. glutathione:hydrogen-peroxide oxidoreductase, EC 1.11.1.9
   Hydrogen peroxide + 2 Glutathione => 2 H2O, water + Glutathione disulfide  (chloroplast)
   Genes: GPX7 [At4g31870]
   Rhea 16833, 16834; KEGG R00274; MetaNetX MNXR100446
   Note: Imported from aragem model, gpr from Uniprot

3. hydrogen-peroxide:hydrogen-peroxide oxidoreductase, EC 1.11.1.21, 1.11.1.6
   2 Hydrogen peroxide => 2 H2O, water + O2, oxygen  (chloroplast)
   Rhea 20309, 20310; KEGG R00009; MetaNetX MNXR96455
   Note: Imported from aragem model, gpr from Uniprot

Genes: LOC115700608, LOC115721697, GPX7

Subsystem: MetaCyc:reactive oxygen species degradation